AGORA2 Shigella flexneri 2002017: Citric acid cycle
Organism: Shigella flexneri 2002017
25 reactions and 40 genes.

- Citrate <-> cis-Aconitate + H2O in the cytosol. aconitase (half-reaction A, Citrate hydro-lyase) (EC 4.2.1.3), encoded by g.2556.peg.413 or ((g.2556.peg.221 or g.2556.peg.413) and g.2556.peg.221).
- cis-Aconitate + H2O <-> Isocitrate in the cytosol. aconitase (half-reaction B, Isocitrate hydro-lyase) (EC 4.2.1.3), encoded by g.2556.peg.413 or (g.2556.peg.221 and (g.2556.peg.413 or g.2556.peg.221)).
- Isocitrate + NADP+ -> 2-Oxoglutarate + CO2 + NADPH in the cytosol. Isocitrate Dehydrogenase (NADP) (EC 1.1.1.42), encoded by 591020.3.1413_7.peg.
- 2-Oxoglutarate + H+ + Thiamine diphosphate -> 3-Carboxy-1-hydroxypropyl-ThPP + CO2 in the cytosol. 2-oxoglutarate dehydrogenase (EC 1.2.4.2), encoded by 591020.3.126_13.peg or 591020.3.665_12.peg or 591020.3.666_11.peg.
- 3-Carboxy-1-hydroxypropyl-ThPP + lipoamide <-> S-Succinyldihydrolipoamide + Thiamine diphosphate in the cytosol. 3-Carboxy-1-hydroxypropyl-ThPP:lipoamide (EC 1.2.4.2), encoded by 591020.3.126_13.peg or 591020.3.665_12.peg or 591020.3.666_11.peg.
- Isocitrate -> glyoxylate + Succinate in the cytosol. Isocitrate lyase (EC 4.1.3.1), encoded by 591020.3.4772_41.peg.
- FAD + Succinate -> FADH2 + Fumarate in the cytosol. succinate dehydrogenase, encoded by g.2556.peg.5248 or g.2556.peg.5312 or ((g.2556.peg.5059 or g.2556.peg.4490) and (g.2556.peg.5124 or g.2556.peg.4872) and unknown gene) or g.2556.peg.4604 or g.2556.peg.4411.
- Fumarate + Menaquinol 8 -> Menaquinone 8 + Succinate in the cytosol. fumarate reductase (EC 1.3.99.1), encoded by 591020.3.5048_26.peg or 591020.3.5049_24.peg.
- L-malate + Menaquinone 8 -> Menaquinol 8 + Oxaloacetate in the cytosol. Malate dehydrogenase (menaquinone 8 as acceptor) (EC 1.1.5.4), encoded by 591020.3.2746_40.peg or 591020.3.2747_40.peg or 591020.3.2748_40.peg.
- L-malate + NAD+ <-> H+ + NADH + Oxaloacetate in the cytosol. Malate Dehydrogenase (EC 1.1.1.299, 1.1.1.37), encoded by 591020.3.3863_38.peg.
- ITP(3-) + Oxaloacetate -> CO2 + IDP(3-) + Phosphoenolpyruvate in the cytosol. ITP oxaloacetate carboxy lyase adding ITP phosphoenolpyruvate forming, irreversible, encoded by g.2556.peg.3361.
- Citrate + CoA + H+ <-> Acetyl-CoA + H2O + Oxaloacetate in the cytosol. Oxaloacetate synthase, reversible (EC 2.3.3.1, 2.3.3.3, 4.1.3.7), encoded by 591020.3.673.peg.
- ATP + Oxaloacetate -> ADP + CO2 + Phosphoenolpyruvate in the cytosol. phosphoenolpyruvate carboxykinase (EC 4.1.1.49), encoded by 591020.3.4011_20.peg.
- Menaquinone 8 + Succinate -> Fumarate + Menaquinol 8 in the cytosol. succinate dehydrogenase (irreversible) (menaquinone8), encoded by 591020.3.670_33.peg or 591020.3.671_29.peg.
- 2-Demethylmenaquinol 8 + Fumarate -> 2-Demethylmenaquinone 8 + Succinate in the cytosol. fumarate reductase (EC 1.3.99.1), encoded by 591020.3.5048_26.peg or 591020.3.5049_24.peg.
- Ubiquinone-8 + Succinate -> Fumarate + Ubiquinol-8 in the cytosol. succinate dehydrogenase (irreversible) (EC 1.3.5.2), encoded by 591020.3.670_33.peg or 591020.3.671_29.peg.
- Fumarate + Ubiquinol-8 -> Ubiquinone-8 + Succinate in the cytosol. fumarate reductase (EC 1.3.99.1), no gene assigned.
- ATP + CoA + Succinate <-> ADP + phosphate + Succinyl-CoA in the cytosol. succinyl-CoA synthetase (ADP-forming) (EC 6.2.1.5), encoded by 591020.3.663_20.peg or 591020.3.664_21.peg.
- dihydrolipoamide + Succinyl-CoA -> S-Succinyldihydrolipoamide + CoA in the cytosol. succinyl-CoA:enzyme N6-(dihydrolipoyl)lysine S-succinyltransferase, irreversible, encoded by 591020.3.126_13.peg or 591020.3.665_12.peg or 591020.3.666_11.peg.
- Fumarate + H2O <-> L-malate in the cytosol. Fumarase (EC 4.2.1.2), encoded by 591020.3.1975_36.peg or 591020.3.1976_34.peg or 591020.3.4799_35.peg or 591020.3.5032_36.peg.
- FAD + L-malate -> FADH2 + Oxaloacetate in the cytosol. (S)-Malate:FAD oxidoreductase, irreversible, encoded by g.2556.peg.1775 or g.2556.peg.1786 or g.2556.peg.1901.
- L-malate + Ubiquinone-8 -> Oxaloacetate + Ubiquinol-8 in the cytosol. Malate dehydrogenase (ubiquinone 8 as acceptor) (EC 1.1.5.4), encoded by 591020.3.2746_40.peg or 591020.3.2747_40.peg or 591020.3.2748_40.peg.
- L-malate + NAD+ -> CO2 + NADH + Pyruvate in the cytosol. malic enzyme (NAD) (EC 1.1.1.38), encoded by g.2556.peg.1249 or g.2556.peg.1377.
- Citrate -> Acetate + Oxaloacetate in the cytosol. Citrate Lyase (EC 4.1.3.6), encoded by g.2556.peg.5358 or g.2556.peg.5097 or g.2556.peg.5281.
- FADH2 + Ubiquinone-8 <-> FAD + Ubiquinol-8 in the cytosol. succinate dehyrdogenase (EC 1.3.99.1), encoded by ((g.2556.peg.5059 or g.2556.peg.4490) and (g.2556.peg.5124 or g.2556.peg.4872)) or g.2556.peg.5248 or g.2556.peg.5312.

Genes: 591020.3.126_13.peg, 591020.3.665_12.peg, 591020.3.666_11.peg, g.2556.peg.413, g.2556.peg.221, g.2556.peg.5358, g.2556.peg.5097, g.2556.peg.5281, 591020.3.5048_26.peg, 591020.3.5049_24.peg, 591020.3.1975_36.peg, 591020.3.1976_34.peg, 591020.3.4799_35.peg, 591020.3.5032_36.peg, 591020.3.1413_7.peg, 591020.3.4772_41.peg, g.2556.peg.1775, g.2556.peg.1786, g.2556.peg.1901, 591020.3.3863_38.peg, 591020.3.2746_40.peg, 591020.3.2747_40.peg, 591020.3.2748_40.peg, g.2556.peg.1249, g.2556.peg.1377, g.2556.peg.3361, 591020.3.673.peg, 591020.3.4011_20.peg, g.2556.peg.5248, g.2556.peg.5312, g.2556.peg.5059, g.2556.peg.4490, g.2556.peg.5124, g.2556.peg.4872, g.2556.peg.4604, g.2556.peg.4411, 591020.3.670_33.peg, 591020.3.671_29.peg, 591020.3.663_20.peg, 591020.3.664_21.peg